One subsystem of AGORA2 Acinetobacter baumannii AB 908 12, a genome-scale metabolic model of Acinetobacter baumannii AB 908 12, version 2.01: 22 reactions and 29 genes.

reaction | equation | compartment | EC | gene rule | PMID
Aminoacetone:Oxygen Oxidoreductase (Deaminating) (Flavin-Containing) | ammonioacetone + H2O + O2 -> Hydrogen peroxide + methylglyoxal + Ammonium | cytosol | 1.4.3.21, 1.4.3.4, 1.4.3.6 | B762_RS0107620 | -
aspartate kinase, irreversible | L-aspartate + ATP -> 4-Phospho-L-aspartate + ADP | cytosol | - | 1221266.3.2663.peg | -
aspartate-semialdehyde dehydrogenase | L-Aspartate 4-semialdehyde + NADP+ + phosphate <-> 4-Phospho-L-aspartate + H+ + NADPH | cytosol | 1.2.1.11 | 1221266.3.1024_2.peg | -
choline dehydrogenase | Choline + NAD+ -> betaine aldehyde + H+ + NADH | cytosol | 1.1.1.-, 1.1.1.1 | B762_RS0107945 | -
betaine-aldehyde dehydrogenase | betaine aldehyde + H2O + NAD+ -> glycine betaine + 2 H+ + NADH | cytosol | 1.2.1.8 | B762_RS0107950 | -
betaine-aldehyde dehydrogenase | betaine aldehyde + H2O + NADP+ -> glycine betaine + 2 H+ + NADPH | cytosol | 1.2.1.8 | B762_RS0107950 | -
pro-D[c]:oxygen oxidoreductase (deaminating) | O2 + D-proline -> 1-pyrroline-2-carboxylate + Hydrogen peroxide + H+ | cytosol | 1.4.3.3 | B762_RS0104070 | -
glycerate dehydrogenase | H+ + 3-hydroxypyruvate + NADH <-> D-glycerate + NAD+ | cytosol | 1.1.1.29 | B762_RS0113890 | -
Glycerate dehydrogenase (NADP) | H+ + 3-hydroxypyruvate + NADPH <-> D-glycerate + NADP+ | cytosol | 1.1.1.79, 1.1.1.81 | B762_RS0113890 | -
homoserine dehydrogenase (NADH) | L-homoserine + NAD+ <-> L-Aspartate 4-semialdehyde + H+ + NADH | cytosol | 1.1.1.3 | 1221266.3.3333.peg or 1221266.3.3482.peg | -
homoserine dehydrogenase (NADPH) | L-homoserine + NADP+ <-> L-Aspartate 4-semialdehyde + H+ + NADPH | cytosol | 1.1.1.3 | 1221266.3.3333.peg or 1221266.3.3482.peg | -
homoserine kinase | ATP + L-homoserine -> ADP + H+ + O-phosphonato-L-homoserine(2-) | cytosol | 2.7.1.39 | 1221266.3.1337_6.peg | -
Threonine Synthase | H2O + O-phosphonato-L-homoserine(2-) -> phosphate + L-threonine | cytosol | 4.2.3.1 | 1221266.3.3483.peg | -
L-Threonine Deaminase | L-threonine -> 2-Oxobutanoate + Ammonium | cytosol | 4.3.1.19 | 1221266.3.1225_2.peg or 1221266.3.1226_2.peg or 1221266.3.1500_3.peg or 1221266.3.459_2.peg | -
3-Phospho-D-glycerateNAD+ 2-oxidoreductase | 3-Phospho-D-glycerate + NAD+ <-> 3-phosphonatooxypyruvate(3-) + H+ + NADH | cytosol | 1.1.1.95 | 1221266.3.715.peg | -
Phosphoserine Transaminase | 3-phosphonatooxypyruvate(3-) + L-glutamate -> 2-Oxoglutarate + O-Phospho-L-serine | cytosol | 2.6.1.52 | 1221266.3.1894_2.peg | -
Phosphoserine Phosphatase (L-Serine) | H2O + O-Phospho-L-serine -> phosphate + L-serine | cytosol | 3.1.3.3 | 1221266.3.1007_4.peg or 1221266.3.229_4.peg or 1221266.3.2906_4.peg or 1221266.3.3027_4.peg or 1221266.3.440_4.peg | -
Glycine Hydroxymethyltransferase, Reversible | L-serine + 5,6,7,8-Tetrahydrofolate <-> Glycine + H2O + 5,10-Methylenetetrahydrofolate | cytosol | 2.1.2.1 | 1221266.3.2744.peg | -
glycine-cleavage complex | Glycine + H+ + Lipoylprotein -> S-Aminomethyldihydrolipoylprotein + CO2 | cytosol | 1.4.4.2 | B762_RS0103175 or B762_RS0100260 or B762_RS0110980 | -
glycine cleavage complex | S-Aminomethyldihydrolipoylprotein + 5,6,7,8-Tetrahydrofolate -> Dihydrolipolprotein + 5,10-Methylenetetrahydrofolate + Ammonium | cytosol | 2.1.2.10 | B762_RS0116355 and unknown gene | -
glycine-cleavage complex | Dihydrolipolprotein + NAD+ -> H+ + Lipoylprotein + NADH | cytosol | 1.8.1.4 | B762_RS0103140 or ((B762_RS0103175 or B762_RS0100260 or B762_RS0110980) and B762_RS0116355) or (B762_RS0116355 and unknown genes | -
d_Serine deaminase | D-serine -> Ammonium + Pyruvate | cytosol | 4.3.1.18 | B762_RS0108185 | -

Subsystem: Glycine, serine, alanine, and threonine metabolism